33039.31 (emmamglass/ProbioticsAndWomensHealth): Butanoate metabolism
Organism: Mediterraneibacter torques
4 reactions and 4 genes.
The model file names no subsystems; reactions are grouped by the subsystem or pathway that their identifiers have in BiGG, VMH, KEGG or MetaCyc, so a group may be only a fragment of its pathway.
Gene identifiers with a prefix, such as rim:ROI_31820, appear to be sequence matches in KEGG and can belong to other species.

reaction | equation | compartment | EC | gene rule | PMID
rxn02527_c: rxn02527 | Butanal + NADH + H+ <=> n-Butanol + NAD | cytosol | 1.1.1.- | rim:ROI_31820 or gtl:EP073_02575 | -
rxn19673_c: ENZRXN-201-RXN | NADPH + H+ + Butanal <=> NADP + n-Butanol | cytosol | 1.1.1.- | rim:ROI_31820 or gtl:EP073_02575 | -
rxn34627_c: butanal dehydrogenase | NAD + CoA + Butanal <=> Butyryl-CoA + NADH + H+ | cytosol | 1.2.1.10, 1.2.1.57, 1.2.1.87 | rto:RTO_09610 | -
rxn25216_c: RXN-8889 | 4-Hydroxybutanoate + Acetyl-CoA <=> 4-Hydroxybutyryl-CoA + Acetate | cytosol | 2.8.3.- | med:MELS_0437 | -